A KEGG organism pathway
Organism: Salinarchaeum sp. IM2453 (Prokaryotes > Archaea > Methanobacteriota > Salinarchaeum)
Derived from the reference map by orthology, which does not show that the pathway is active here.

[Reactions]
  D-Glyceraldehyde <=> D-Glycerate. D-Glyceraldehyde + NAD+ + H2O <=> D-Glycerate + NADH + H+ (R01752, EC 1.2.1.3). Catalysed by aldehyde dehydrogenase (NAD+): K0C01_08855.
  D-Glycerate => 2-Phospho-D-glycerate. D-Glycerate + ATP <=> 2-Phospho-D-glycerate + ADP (R08572, EC 2.7.1.165). Catalysed by glycerate 2-kinase: K0C01_09470.

The pathway described above: Glycerolipid metabolism - Salinarchaeum sp. IM2453
KEGG pathway saim00561
Class: Metabolism > Lipid metabolism
